One subsystem of Unconfirmed_Organism:_Acetitomaculum_ruminis_DSM_5522_SEED_model (opencobra/COBRA.papers), a genome-scale metabolic model of Acetitomaculum ruminis DSM 5522: 4 reactions and 7 genes.
The model file names no subsystems; reactions are grouped by the subsystem or pathway that their identifiers have in BiGG, VMH, KEGG or MetaCyc, so a group may be only a fragment of its pathway.

1. propanoyl CoA formate C propanoyltransferase, EC 2.3.1.-, 2.3.1.54
   CoA + 2-Oxobutyrate ⇌ Formate + Propionyl-CoA  (cytosol_0)
   Genes: BM153_RS11550 or BM153_RS02375 or BM153_RS02370

2. propanoyl CoA phosphate propanoyltransferase, EC 2.3.1.-, 2.3.1.222, 2.3.1.8
   Phosphate + Propionyl-CoA ⇌ CoA + Propionyl phosphate  (cytosol_0)
   Genes: BM153_RS01845

3. ATP propanoate phosphotransferase, EC 2.7.2.1, 2.7.2.15
   ATP + Propionate ⇌ ADP + Propionyl phosphate  (cytosol_0)
   Genes: BM153_RS01840

4. glycerone phosphate phosphate lyase methylglyoxal forming, EC 4.2.3.3
   Glycerone-phosphate → Phosphate + 2-Oxopropanal  (cytosol_0)
   Genes: BM153_RS00855 or BM153_RS12055

Genes: BM153_RS11550, BM153_RS02375, BM153_RS02370, BM153_RS00855, BM153_RS12055, BM153_RS01845, BM153_RS01840

Subsystem: Propanoate metabolism